Clavulanic acid biosynthesis in an organism or community that the file does not name
Subsystem of KEGGModel (opencobra/cobratoolbox), a genome-scale metabolic model of an organism or community that the file does not name. It holds 8 reactions.
The model file names no subsystems; reactions are grouped by the subsystem or pathway that their identifiers have in BiGG, VMH, KEGG or MetaCyc, so a group may be only a fragment of its pathway.

- arg-L + Glyceraldehyde3-phosphate ⇌ Phosphate + L-N2-(2-Carboxyethyl)arginine in the cytosol. rxn03762, no gene assigned.
- ATP C10H12N5O13P3 + L-N2-(2-Carboxyethyl)arginine ⇌ Diphosphate + AMP C10H12N5O7P + Deoxyamidinoproclavaminate in the cytosol. L-N2-(2-carboxyethyl)arginine cyclo-ligase (AMP-forming), no gene assigned.
- O2 + akg + Deoxyamidinoproclavaminate ⇌ CO2 + succ + Amidinoproclavaminate in the cytosol. Deoxyamidinoproclavaminate,2-oxoglutarate:oxygen oxidoreductase, no gene assigned.
- H2O + Amidinoproclavaminate ⇌ Urea CH4N2O + Proclavaminate in the cytosol. Amidinoproclavaminate amidinohydrolase, no gene assigned.
- O2 + akg + Proclavaminate ⇌ H2O + CO2 + succ + Dihydroclavaminate in the cytosol. rxn03765, no gene assigned.
- O2 + akg + Dihydroclavaminate ⇌ H2O + CO2 + succ + Clavaminate in the cytosol. rxn03766, no gene assigned.
- Clavaminate ⇌ Clavulanate-9-aldehyde in the cytosol. rxn03767, no gene assigned.
- H+ + Nicotinamide adenine dinucleotide phosphate - reduced + Clavulanate-9-aldehyde ⇌ Nicotinamide adenine dinucleotide phosphate + Clavulanate in the cytosol. clavulanate:NADP+ oxidoreductase, no gene assigned.